One subsystem of AGORA2 Escherichia coli O157 H7 str TW14588, a genome-scale metabolic model of Escherichia coli O157 H7 str TW14588, version 2.01: 20 reactions and 14 genes.

1. Amylomaltase (maltotriose), EC 2.4.1.25
   Maltose + maltotriose => D-glucose + Maltotetraose  (cytosol)
   Genes: ESCCO14588_RS15100
   MetaNetX MNXR94163

2. Maltose phosphorylase, EC 2.4.1.8
   Maltose + phosphate <=> beta D-Glucose 1-phosphate + D-glucose  (cytosol)
   Genes: ESCCO14588_RS03750 and ESCCO14588_RS03750
   MetaNetX MNXR93724

3. alpha,alpha-Trehalose:orthophosphate beta-D-glucosyltransferase, EC 2.4.1.64
   phosphate + Trehalose <=> beta D-Glucose 1-phosphate + D-glucose  (cytosol)
   Genes: ESCCO14588_RS03750 and ESCCO14588_RS03750
   MetaNetX MNXR93767

4. Amylomaltase (maltotetraose), EC 2.4.1.25
   Maltose + Maltotetraose => D-glucose + maltopentaose  (cytosol)
   Genes: ESCCO14588_RS15100
   MetaNetX MNXR94164

5. Amylomaltase (maltopentaose), EC 2.4.1.25
   Maltose + maltopentaose => D-glucose + Maltohexaose  (cytosol)
   Genes: ESCCO14588_RS15100
   MetaNetX MNXR94165

6. Amylomaltase (maltohexaose), EC 2.4.1.25
   Maltose + Maltohexaose => D-glucose + maltoheptaose  (cytosol)
   Genes: ESCCO14588_RS15100
   MetaNetX MNXR94166

7. Maltodextrin phosphorylase (maltoheptaose), EC 2.4.1.1
   maltoheptaose + phosphate <=> D-Glucose 1-phosphate + Maltohexaose  (cytosol)
   Genes: ESCCO14588_RS15105
   MetaNetX MNXR39736

8. Maltodextrin phosphorylase (maltopentaose), EC 2.4.1.1
   maltopentaose + phosphate <=> D-Glucose 1-phosphate + Maltotetraose  (cytosol)
   Genes: ESCCO14588_RS15105
   MetaNetX MNXR83380

9. Maltodextrin phosphorylase (maltohexaose), EC 2.4.1.1
   Maltohexaose + phosphate <=> D-Glucose 1-phosphate + maltopentaose  (cytosol)
   Genes: ESCCO14588_RS15105
   MetaNetX MNXR39735

10. 1,4-beta-D-Glucan glucohydrolase, reversible, EC 3.2.1.21
   cellobiose + H2O <=> 2 beta D-glucose  (cytosol)
   Genes: ESCCO14588_RS08660
   MetaNetX MNXR14507

11. glycogen synthase (ADPGlc), EC 2.4.1.21
   ADP alpha-D-glucoside(2-) => ADP + Glycogen + H+  (cytosol)
   Genes: ESCCO14588_RS15180
   MetaNetX MNXR80378

12. glycogen phosphorylase
   Glycogen + phosphate => D-Glucose 1-phosphate  (cytosol)
   Genes: ESCCO14588_RS15105 or ESCCO14588_RS15175
   MetaNetX MNXR93939

13. Alpha-Glucosidase, EC 3.2.1.20
   H2O + Maltose => 2 D-glucose  (cytosol)
   Genes: ESCCO14588_RS22840
   KEGG R00028; MetaNetX MNXR101350

14. maltose-6-phosphate hydrolase, EC 3.2.1.122
   H2O + Maltose 6-phosphate => D-Glucose 6-phosphate + D-glucose  (cytosol)
   Genes: ESCCO14588_RS16905
   MetaNetX MNXR93691

15. alpha,alpha-trehalose-phosphate synthase (UDP-forming), EC 2.4.1.15
   D-Glucose 6-phosphate + UDPglucose => H+ + alpha,alpha-Trehalose 6-phosphate + UDP  (cytosol)
   Genes: ESCCO14588_RS06900
   MetaNetX MNXR69996

16. trehalose-6-phosphate hydrolase, EC 3.2.1.93
   H2O + alpha,alpha-Trehalose 6-phosphate => D-Glucose 6-phosphate + D-glucose  (cytosol)
   Genes: ESCCO14588_RS19750
   MetaNetX MNXR93690

17. trehalose-phosphatase, EC 3.1.3.12
   H2O + alpha,alpha-Trehalose 6-phosphate => phosphate + Trehalose  (cytosol)
   Genes: ESCCO14588_RS06905
   MetaNetX MNXR5121

18. Alpha, Alpha-Trehalase, EC 3.2.1.28
   H2O + Trehalose => 2 D-glucose  (cytosol)
   Genes: ESCCO14588_RS15800
   KEGG R06103; MetaNetX MNXR95163

19. maltose O-acetyltransferase, EC 2.3.1.79
   Acetyl-CoA + Maltose <=> Acetyl-maltose + CoA  (cytosol)
   Genes: ESCCO14588_RS23135
   MetaNetX MNXR3392

20. UDPglucose Pyrophosphohydrolase, EC 3.6.1.45, 3.6.1.8, 3.6.1.9
   H2O + UDPglucose => D-Glucose 1-phosphate + 2 H+ + UMP  (cytosol)
   Genes: ESCCO14588_RS23240
   KEGG R00287; MetaNetX MNXR105070

Genes: ESCCO14588_RS15100, ESCCO14588_RS08660, ESCCO14588_RS15105, ESCCO14588_RS15175, ESCCO14588_RS15180, ESCCO14588_RS22840, ESCCO14588_RS16905, ESCCO14588_RS23135, ESCCO14588_RS03750, ESCCO14588_RS19750, ESCCO14588_RS06905, ESCCO14588_RS06900, ESCCO14588_RS15800, ESCCO14588_RS23240

Subsystem: Starch and sucrose metabolism